model_modified (SysBioChalmers/EnzymeConstrained_humanModels): Pyrimidine metabolism
Organism: Homo sapiens
69 reactions and 73 genes.

1. HMR_4030, EC 2.7.4.6
   ADP + CTP <=> ATP + CDP  (mitochondria)
   Genes: NME1-NME2 or NME3 or NME4 or NME5 or NME7 or NME6 or NME1 or NME2
   Evidence: PMID 132087

2. HMR_4670, EC 2.7.4.6
   ADP + dCTP <=> ATP + dCDP  (cytosol)
   Genes: NME1-NME2 or NME3 or NME4 or NME5 or NME7 or NME6 or NME1 or NME2
   Evidence: PMID 11768308, 2546816, 2832402

3. HMR_4512, EC 2.7.4.14
   ADP + dCDP <=> ATP + dCMP  (cytosol)
   Genes: CMPK1
   Evidence: PMID 10462544, 11912132

4. HMR_4510, EC 3.1.3.5
   dCMP + H2O => deoxycytidine + Pi  (cytosol)
   Genes: ACP3 or NT5C2 or NT5C1A or NT5C3A or NT5C or NT5E or NT5C3B or RBAK or NT5C1B or NT5M
   Evidence: PMID 11690631, 17405878, 6284244, 7999131

5. HMR_4513, EC 2.7.1.74
   ATP + deoxycytidine => ADP + dCMP + H+  (cytosol)
   Genes: DCK
   Evidence: PMID 12036920, 1657002, 213049, 8399394, 9342341, 9593124

6. HMR_4514, EC 3.5.4.14
   deoxycytidine + H2O => deoxyuridine + NH3  (cytosol)
   Genes: AICDA or CDA

7. HMR_6623, EC 2.7.1.21
   deoxyuridine + dGTP => dGDP + dUMP + H+  (cytosol)
   Genes: TK1
   Evidence: PMID 11812127

8. HMR_4642, EC 3.1.3.-
   dUMP + H2O => deoxyuridine + Pi  (cytosol)
   Genes: NT5C or NT5M

9. HMR_4644, EC 2.1.1.45
   5,10-methylene-THF + dUMP <=> dihydrofolate + dTMP  (cytosol)
   Genes: TYMS
   Evidence: PMID 15375535, 15992031, 34155, 3567221, 8621617

10. HMR_4056, EC 3.1.3.5, 3.1.3.35
   dTMP + H2O => Pi + thymidine  (cytosol)
   Genes: ACP3 or NT5C2 or NT5C1A or NT5C3A or NT5C or NT5E or NT5C3B or RBAK or NT5C1B or NT5M
   Evidence: PMID 14235544, 15262124, 15990964

11. HMR_4485, EC 2.4.2.1, 2.4.2.4
   2-deoxy-D-ribose-1-phosphate + thymine <=> Pi + thymidine  (cytosol)
   Genes: TYMP or PNP
   Evidence: PMID 15262124, 15990964

12. HMR_4637, EC 2.7.4.12, 2.7.4.9
   ADP + dTDP <=> ATP + dTMP  (cytosol)
   Genes: DTYMK
   Evidence: PMID 8845311

13. HMR_4673, EC 2.7.4.6
   ADP + dUTP <=> ATP + dUDP  (cytosol)
   Genes: NME1-NME2 or NME3 or NME4 or NME5 or NME7 or NME6 or NME1 or NME2
   Evidence: PMID 132087

14. HMR_4675, EC 2.7.4.6
   ATP + dUDP => ADP + dUTP  (mitochondria)
   Genes: NME1-NME2 or NME3 or NME4 or NME5 or NME7 or NME6 or NME1 or NME2
   Evidence: PMID 132087

15. HMR_4643, EC 3.6.1.23, 3.6.1.19
   dUTP + H2O => dUMP + H+ + PPi  (mitochondria)
   Genes: ITPA or DUT
   Evidence: PMID 8631816

16. HMR_6621, EC 1.17.4.1
   dUTP + H2O + oxidized thioredoxin <=> thioredoxin + UTP  (mitochondria)
   Genes: RRM2B or TXN or RRM1 or RRM2
   Evidence: PMID 6997299, 8483833

17. Ribonucleoside-Diphosphate Reductase (RE0456M), EC 1.17.4.1
   thioredoxin + UTP <=> dUTP + H2O + mitooxidized thioredoxin  (mitochondria)
   Evidence: PMID 6997299, 8483833

18. HMR_6615, EC 2.7.4.6
   dADP + dTTP <=> dATP + dTDP  (mitochondria)
   Genes: NME1-NME2 or NME3 or NME4 or NME5 or NME7 or NME6 or NME1 or NME2
   Evidence: PMID 3026468

19. HMR_6612, EC 2.7.4.9
   dADP + dTDP <=> dATP + dTMP  (mitochondria)
   Genes: DTYMK
   Evidence: PMID 8024690

20. HMR_4484, EC 3.1.3.5, 3.1.3.35
   dTMP + H2O => Pi + thymidine  (mitochondria)
   Genes: ACP3 or NT5C2 or NT5C1A or NT5C3A or NT5C or NT5E or NT5C3B or RBAK or NT5C1B or NT5M
   Evidence: PMID 14235544, 15262124, 15990964

21. DTMP Kinase in Mitochondria (DTMPKm), EC 2.7.4.12, 2.7.4.13, 2.7.4.9
   ATP + dTMP => ADP + dTDP  (mitochondria)
   Genes: DTYMK
   Evidence: PMID 17403938

22. HMR_6616, EC 2.7.4.6
   dADP + dTTP <=> dATP + dTDP  (nucleus)
   Genes: NME1-NME2 or NME3 or NME4 or NME5 or NME7 or NME6 or NME1 or NME2
   Evidence: PMID 3026468

23. HMR_3793, EC 2.6.1.40
   2-methyl-3-oxopropanoate + alanine <=> D-3-amino-isobutanoate + pyruvate  (mitochondria)
   Genes: AGXT2
   Evidence: PMID 5773299

24. HMR_3931, EC 1.8.1.9
   H+ + NADPH + oxidized thioredoxin => NADP+ + thioredoxin  (cytosol)
   Genes: TXNRD2 or TXNRD3 or TXNRD1
   Evidence: PMID 10462449, 11060283, 15110392

25. HMR_4008, EC 2.7.4.14, 2.7.4.4
   ADP + UDP <=> ATP + UMP  (cytosol)
   Genes: CMPK1
   Evidence: PMID 10462544, 11912132, 132087, 7581800, 8867780

26. HMR_3970, EC 3.1.3.5
   H2O + UMP => Pi + uridine  (cytosol)
   Genes: NT5C2 or NT5C1A or NT5C3A or NT5C or NT5E or NT5C3B or NT5C1B or NT5M

27. HMR_3969, EC 2.7.1.48
   ITP + uridine => H+ + IDP + UMP  (cytosol)
   Genes: UCK1 or UCK2

28. HMR_4579, EC 2.4.2.3
   Pi + uridine <=> ribose-1-phosphate + uracil  (cytosol)
   Genes: UPP2 or UPP1
   Evidence: PMID 8339277

29. HMR_4343, EC 2.4.2.9
   PRPP + uracil => PPi + UMP  (cytosol)
   Genes: UPRT

30. HMR_4345, EC 1.3.1.2
   5,6-Dihydrouracil + NADP+ <=> H+ + NADPH + uracil  (cytosol)
   Genes: DPYD
   Evidence: PMID 15450176, 8429016

31. HMR_5299, EC 2.7.1.48
   ATP + uridine => ADP + H+ + UMP  (cytosol)
   Genes: UCK1 or UCK2 or UCKL1
   Evidence: PMID 11306702, 9923963

32. HMR_5352, EC 2.7.1.48
   dUTP + uridine => dUDP + H+ + UMP  (cytosol)
   Genes: UCK1 or UCK2 or UCKL1
   Evidence: PMID 11306702, 11494055, 64250, 9923963

33. HMR_4034, EC 6.3.5.5
   2 ATP + glutamine + H2O + HCO3- => 2 ADP + carbamoyl-phosphate + glutamate + 2 H+ + Pi  (cytosol)
   Genes: CAD
   Evidence: PMID 2472341, 29209, 8089153

34. HMR_4050, EC 2.1.3.2
   H+ + N-carbamoyl-L-aspartate + Pi <=> aspartate + carbamoyl-phosphate  (cytosol)
   Genes: CAD
   Evidence: PMID 13319326, 29209

35. HMR_4036, EC 4.1.1.23
   H+ + orotidine-5-phosphate => CO2 + UMP  (cytosol)
   Genes: UMPS
   Evidence: PMID 856170, 8631878, 9042911

36. HMR_4059, EC 3.6.1.5, 3.6.1.6
   H2O + UDP => H+ + Pi + UMP  (endoplasmic reticulum)
   Genes: ENTPD2 or ENTPD1 or ENTPD3 or CANT1 or ENTPD5 or ENTPD8 or ENTPD4 or ENTPD6
   Evidence: PMID 10858452

37. HMR_4060, EC 3.6.1.5, 3.6.1.6
   H2O + UDP => H+ + Pi + UMP  (extracellular)
   Genes: ENTPD2 or ENTPD1 or ENTPD3 or CANT1 or ENTPD5 or ENTPD8 or ENTPD4 or ENTPD6
   Evidence: PMID 10858452

38. HMR_4127, EC 3.6.1.8, 3.6.1.9, 3.6.1.45
   H2O + UDP-glucose => glucose-1-phosphate + 2 H+ + UMP  (cytosol)
   Genes: ENPP3 or NUDT14 or ENPP1
   Evidence: PMID 11579996, 11946484, 12429023, 12846830, 1315502, 2822037, 2848456, 3001038, 4403504, 7532398, 7860751, 8001561

39. HMR_4177, EC 3.1.3.5
   CMP + H2O => cytidine + Pi  (cytosol)
   Genes: ACP3 or NT5C2 or NT5C1A or NT5C3A or NT5C or NT5E or NT5C3B or RBAK or NT5C1B or NT5M
   Evidence: PMID 7479738

40. HMR_4182, EC 2.7.1.-
   cytidine + GTP => CMP + GDP + H+  (cytosol)
   Genes: FAM20B or FN3KRP or NOL9 or FN3K or FGGY

41. HMR_4580, EC 3.5.4.5
   cytidine + H2O => NH3 + uridine  (cytosol)
   Genes: AICDA or CDA or APOBEC4
   Evidence: PMID 17066440, 17560270, 17640070, 17672864, 18306229

42. HMR_4676, EC 2.7.1.48
   cytidine + dUTP => CMP + dUDP + H+  (cytosol)
   Genes: UCK1 or UCK2 or UCKL1
   Evidence: PMID 11306702, 9923963

43. HMR_4179, EC 3.1.3.5
   CMP + H2O => cytidine + Pi  (extracellular)
   Genes: ACP3 or NT5C2 or NT5C1A or NT5C3A or NT5C or NT5E or NT5C3B or RBAK or NT5C1B or NT5M
   Evidence: PMID 7479738

44. HMR_4192, EC 3.6.1.5
   CTP + H2O => CDP + H+ + Pi  (extracellular)
   Genes: ENTPD1 or ENTPD3 or ENTPD8
   Evidence: PMID 15652174, 16752921, 17095758

45. HMR_4183, EC 3.6.1.5
   CDP + H2O => CMP + H+ + Pi  (extracellular)
   Genes: ENTPD1 or ENTPD3 or ENTPD8
   Evidence: PMID 15652174, 16752921, 17095758

46. HMR_4210, EC 2.7.1.40
   H+ + PEP + UDP => pyruvate + UTP  (cytosol)
   Genes: PKM or PKLR
   Evidence: PMID 1009117, 7154942

47. HMR_6627, EC 2.7.1.40
   dTDP + H+ + PEP <=> dTTP + pyruvate  (cytosol)
   Genes: PKM or PKLR
   Evidence: PMID 8967971, 10585400

48. HMR_6614, EC 2.7.4.6
   dADP + dTTP <=> dATP + dTDP  (cytosol)
   Genes: NME1-NME2 or NME3 or NME4 or NME5 or NME7 or NME6 or NME1 or NME2
   Evidence: PMID 3026468

49. HMR_4635, EC 2.7.4.6
   ADP + dTTP <=> ATP + dTDP  (cytosol)
   Genes: NME1-NME2 or NME3 or NME4 or NME5 or NME7 or NME6 or NME1 or NME2
   Evidence: PMID 132087

50. HMR_4006, EC 2.7.4.6
   ADP + UTP <=> ATP + UDP  (cytosol)
   Genes: NME1-NME2 or NME3 or NME4 or NME5 or NME7 or NME6 or NME1 or NME2
   Evidence: PMID 132087

51. HMR_4032, EC 6.3.4.2
   ATP + NH3 + UTP => ADP + CTP + H+ + Pi  (cytosol)
   Genes: CTPS2 or CTPS1
   Evidence: PMID 10064135, 7695960, 8365402, 932036

52. HMR_4028, EC 2.7.4.6
   ADP + CTP <=> ATP + CDP  (cytosol)
   Genes: NME1-NME2 or NME3 or NME4 or NME5 or NME7 or NME6 or NME1 or NME2
   Evidence: PMID 132087

53. HMR_4194, EC 6.3.4.2
   ATP + glutamine + H2O + UTP => ADP + CTP + glutamate + 2 H+ + Pi  (cytosol)
   Genes: CTPS2 or CTPS1
   Evidence: PMID 16820675, 932036

54. HMR_4211, EC 3.6.1.19
   H2O + UTP => H+ + PPi + UMP  (extracellular)
   Genes: ITPA
   Evidence: PMID 15652174, 16752921, 17095758

55. HMR_4346, EC 3.5.2.2
   5,6-Dihydrouracil + H2O => 3-ureidopropionate + H+  (cytosol)
   Genes: DPYSL2 or DPYSL3 or DPYS
   Evidence: PMID 2827580

56. HMR_4470, EC 1.3.1.2
   H+ + NADH + thymine => dihydrothymine + NAD+  (cytosol)
   Genes: DPYD
   Evidence: PMID 1260500, 8615641

57. HMR_4736, EC 3.5.2.2
   dihydrothymine + H2O => 3-ureidoisobutyrate + H+  (cytosol)
   Genes: DPYS
   Evidence: PMID 17065093

58. HMR_4819, EC 3.5.1.6
   3-ureidoisobutyrate + H+ + H2O => CO2 + D-3-amino-isobutanoate + NH3  (cytosol)
   Genes: UPB1
   Evidence: PMID 10542323, 3678231

59. Beta-Ureidopropionase (D-3-Amino-Isobutanoate Forming) (BUP2), EC 3.5.1.6
   3-ureidoisobutyrate + 2 H+ + H2O => CO2 + D-3-amino-isobutanoate + NH4+  (cytosol)
   Genes: UPB1
   Evidence: PMID 11508704, 5773299

60. HMR_4471, EC 1.3.1.2
   H+ + NADH + thymine => dihydrothymine + NAD+  (mitochondria)
   Genes: DPYD
   Evidence: PMID 1260500, 8615641

61. HMR_4472, EC 1.3.1.2
   H+ + NADPH + thymine => dihydrothymine + NADP+  (cytosol)
   Genes: DPYD
   Evidence: PMID 15450176

62. HMR_4577, EC 2.4.2.10
   orotidine-5-phosphate + PPi <=> orotate + PRPP  (cytosol)
   Genes: UMPS
   Evidence: PMID 6338005

63. HMR_4575, EC 1.3.5.2, 1.3.1.14
   (S)-dihydroorotate [cytosol] + ubiquinone [mitochondria] <=> orotate [cytosol] + ubiquinol [mitochondria]
   Genes: DHODH
   Evidence: PMID 184741, 199900, 216313, 2540819, 3733756, 6186531, 7196415, 8925840, 9179295

64. HMR_4608, EC 3.5.2.3
   (S)-dihydroorotate + H2O <=> H+ + N-carbamoyl-L-aspartate  (cytosol)
   Genes: CAD
   Evidence: PMID 2903106, 4831620

65. HMR_6622, EC 1.17.4.1
   thioredoxin + UTP => dUTP + H2O + oxidized thioredoxin  (nucleus)
   Genes: RRM2B or TXN or RRM1 or RRM2
   Evidence: PMID 6997299, 8483833

66. HMR_6624, EC 2.7.1.21
   deoxyuridine + dGTP => dGDP + dUMP + H+  (mitochondria)
   Genes: TK2
   Evidence: PMID 11812127

67. 2-Deoxyguanosine 5-Triphosphate Pyrophosphohydrolase (r0410), EC 3.6.1.19
   H2O + dGTP <=> H+ + PPi + dGMP  (extracellular)
   Genes: ITPA
   Evidence: PMID 15652174, 16752921, 17095758

68. DTTP Nucleotidohydrolase (r0497), EC 3.6.1.39
   H2O + dTTP <=> H+ + Pi + dTDP  (extracellular)
   Genes: ENTPD1 or ENTPD3 or ENTPD8
   Evidence: PMID 1320895, 6097526, 6297538

69. DTDP Diphosphohydrolase (r0494), EC 3.6.1.5
   H2O + dTDP <=> H+ + Pi + dTMP  (extracellular)
   Genes: ENTPD1 or ENTPD3 or ENTPD8
   Evidence: PMID 15652174, 16752921, 17095758